AGORA2 Streptococcus anginosus 1 2 62CV: genome-scale metabolic model of Streptococcus anginosus 1 2 62CV (version 2.01)
AGORA2 reconstructs the metabolism of human-associated microbes: drafts from KBase/ModelSEED refined with the DEMETER pipeline (Heinken et al. 2023, PMID 36658342).

The model has 885 reactions, 827 metabolites and 595 genes. Metabolites by compartment: cytosol 724, extracellular space 103.

Subsystems (reactions, genes):
- Transport, extracellular: 115, 106
- Exchange/demand reaction: 113, 114
- Glycerophospholipid metabolism: 98, 14
- Fatty acid synthesis: 79, 7
- Nucleotide interconversion: 63, 30
- Cell wall biosynthesis: 47, 22
- Glycolysis/gluconeogenesis: 29, 35
- Pyrimidine synthesis: 23, 18
- Methionine and cysteine metabolism: 18, 19
- Peptide metabolism: 18, 2
- Starch and sucrose metabolism: 16, 9
- Pyruvate metabolism: 15, 21
- Aminosugar metabolism: 14, 15
- Pyrimidine catabolism: 12, 8
- Folate metabolism: 12, 12
- Pentose phosphate pathway: 12, 11
- Purine synthesis: 11, 10
- Phenylalanine metabolism: 11, 12
- Galactose metabolism: 9, 10
- Arginine and proline metabolism: 9, 10
- CoA synthesis: 9, 8
- Glycine, serine, alanine, and threonine metabolism: 9, 7
- NAD metabolism: 9, 9
- Lysine metabolism: 8, 9
- Purine catabolism: 8, 7
- Fatty acid oxidation: 8, 4
- Valine, leucine, and isoleucine metabolism: 8, 6
- Alanine and aspartate metabolism: 7, 7
- Vitamin B2 metabolism: 6, 6
- Butanoate metabolism: 5, 9
- Citric acid cycle: 5, 4
- Squalene and cholesterol synthesis: 5, 5
- Tryptophan metabolism: 4, 3
- Nucleotide salvage pathway: 4, 4
- Glutamate metabolism: 4, 4
- Glutathione metabolism: 4, 4
- Drug metabolism: 4, 2
- Thiamine metabolism: 4, 6
- Vitamin B6 metabolism: 3, 3
- Urea cycle: 3, 2
- Cholesterol metabolism: 3, 1
- Fructose and mannose metabolism: 3, 3
- Inositol phosphate metabolism: 3, 1
- Propanoate metabolism: 3, 4
- Tyrosine metabolism: 3, 4
- Unassigned: 3, 2
- Benzoate degradation: 2, 3
- Pentose and glucuronate interconversions: 2, 3
- Reactions with no subsystem: 2, 8
- Biotin metabolism: 2, 3
- Tetrahydrobiopterin metabolism: 2, 1
- Nucleotide sugar metabolism: 2, 2
- Lipopolysaccharide biosynthesis: 2, 2
- ROS detoxification: 2, 3
- Ascorbate and aldarate metabolism: 1, 1
- Heme synthesis: 1, 1
- tRNA Charging: 1, 1
- Histidine metabolism: 1, 1
- Glyoxylate and dicarboxylate metabolism: 1, 1
- Oxidative phosphorylation: 1, 1
- Plant polysaccharide degradation: 1, 1
- Lipoate metabolism: 1, 1
- Others: 1, 2
- Sulfur metabolism: 1, 2

Biomass reaction biomass528: 0.0078094 acyl carrier protein + 0.092476 Peptidoglycan polymer (n subunits) + 0.50006 L-alanine + 0.0078094 S-Adenosyl-L-methionine + 0.28827 L-arginine + 0.23468 L-asparagine + 0.23468 L-aspartate + 40.1701 ATP + 0.0078094 calcium(2+) + 0.0078094 Chloride + 0.0078094 Coenzyme A + 0.0078094 Co2+ + 0.12988 CTP + 0.0078094 Cu2+ + 0.08898 L-cysteine + 0.88339 dCTP + 0.88339 dGTP + DNA replication + 0.0078094 Flavin adenine dinucleotide oxidized + 0.0078094 Fe2+ + 0.0078094 Fe3+ + 0.25601 L-glutamine + 0.25601 L-glutamate + 0.5958 Glycine + 0.001806 glycerol teichoic acid (n=45), linked, unsubstituted + 0.001806 glycerol teichoic acid (n=45), linked, D-ala substituted + 0.001806 glycerol teichoic acid (n=45), linked, glucose substituted + 0.2091 GTP + 34.7965 Water + 0.092623 L-histidine + 0.28255 L-isoleucine + 0.0078094 potassium + 0.43866 L-leucine + 0.33355 L-lysine + 0.14934 L-methionine + 0.0078094 magnesium + 0.0078094 Mn2+ + 0.0078094 Nicotinamide adenine dinucleotide + 0.0078094 Nicotinamide adenine dinucleotide phosphate + 0.18056 L-phenylalanine + 0.21543 L-proline + Protein biosynthesis + 0.0078094 Pyridoxal 5-phosphate + 0.0078094 Riboflavin + RNA transcription + 0.2097 L-serine + 0.0078094 sulfate + 0.001885 minor teichoic acid (acetylgalactosamine glucose phosphate, n=30) + 0.24665 L-threonine + 0.055157 L-tryptophan + 0.13425 L-tyrosine + 0.092476 Undecaprenyl diphosphate + 0.14027 UTP + 0.4116 L-valine + 0.0078094 Zinc => 0.092476 Peptidoglycan polymer (n-1 subunits) + 40 ADP + 0.0078094 apoprotein + Produced biomass + 0.86055 dATP + 0.86055 dTTP + 40 proton + 39.9922 hydrogenphosphate + 0.60372 Diphosphate